MAGs_co_5657 (ParkinsonLab/ChickenGIT_modeling): N10-formyl-tetrahydrofolate biosynthesis
Organism: an organism or community that the file does not name
4 reactions and 2 genes.

reaction | equation | compartment | EC | gene rule | PMID
5,10-methylenetetrahydrofolate:NADP+ oxidoreductase | NADP + 5-10-Methylenetetrahydrofolate <=> NADPH + 5-10-Methenyltetrahydrofolate | cytosol | 1.5.1.5 | MAGs_co_5657_fna8_39851_40672 | -
5,10-Methenyltetrahydrofolate 5-hydrolase(decyclizing) | H2O + 5-10-Methenyltetrahydrofolate <=> H+ + 10-Formyltetrahydrofolate | cytosol | 3.5.4.9 | MAGs_co_5657_fna8_39851_40672 | -
5,10-Methylenetetrahydrofolate:glycine hydroxymethyltransferase | H2O + Glycine + 5-10-Methylenetetrahydrofolate <=> L-Serine + Tetrahydrofolate | cytosol | 2.1.2.1 | MAGs_co_5657_fna2_173898_172645 | -
5,10-methylenetetrahydromethanopterin:glycine hydroxymethyltransferase | L-Serine + H4MPT => H2O + Glycine + 5,10-Methylenetetrahydromethanopterin | cytosol | 2.1.2.1 | MAGs_co_5657_fna2_173898_172645 | - Closed in the default model.